Limonene and pinene degradation in Kingella kingae
Subsystem of 504.11 (emmamglass/PATHGENN), a genome-scale metabolic model of Kingella kingae. It holds 6 reactions and 4 genes.
The model file names no subsystems; reactions are grouped by the subsystem or pathway that their identifiers have in BiGG, VMH, KEGG or MetaCyc, so a group may be only a fragment of its pathway.
The model names genes by KEGG entries, such as lmoi:VV02_08280. These are probably homologs, not this organism's own genes.

1. Perillyl-alcohol:NAD+ oxidoreductase, EC 1.1.1.144
   Perillyl alcohol + NAD <=> Perillaldehyde + NADH + H+  (cytosol)
   Genes: ag:AAC25032

2. 4-isopropenyl-7-methyloxepan-2-one lactonohydrolase, EC 3.1.1.83
   (4S,7R)-4-Isopropenyl-7-methyl-2-oxo-oxepanone + H2O => (3S)-6-Hydroxy-3-isopropenyl-heptanoate + H+  (cytosol)
   Genes: lmoi:VV02_08280 or kphy:AOZ06_24390

3. limonene,NADPH:oxygen oxidoreductase, EC 1.14.13.107
   (+)-Limonene + NADPH + O2 + H+ => Limonene oxide + H2O + NADP  (cytosol)
   Genes: rha:RHA1_ro11046

4. (S)-limonene,NADH:oxygen oxidoreductase, EC 1.14.13.107
   NADH + O2 + H+ + Limonene => (4S)-Limonene-1,2-epoxide + H2O + NAD  (cytosol)
   Genes: rha:RHA1_ro11046

5. Limonene 1,2-Monooxygenase, EC 1.14.13.107
   NADH + O2 + H+ + (+)-Limonene => H2O + NAD + Limonene oxide  (cytosol)
   Genes: rha:RHA1_ro11046

6. (S)-limonene,NADPH:oxygen oxidoreductase, EC 1.14.13.107
   NADPH + O2 + H+ + Limonene => H2O + NADP + (4S)-Limonene-1,2-epoxide  (cytosol)
   Genes: rha:RHA1_ro11046